SRR9205709.asm1 (Gibbons-Lab/2021_microbiome_course_data): Glyoxylate Metabolism
Organism: an organism or community that the file does not name
5 reactions and 3 genes.
The model file names no subsystems; reactions are grouped by the subsystem or pathway that their identifiers have in BiGG, VMH, KEGG or MetaCyc, so a group may be only a fragment of its pathway.

- Dehydroglycine + H2O + H+ => Glyoxylate + Ammonium in the cytosol. Dehydroglycine Hydratase, spontaneous (no gene).
- 2 Glyoxylate + H+ => 2-Hydroxy-3-oxopropanoate + CO2 in the cytosol. Glyoxalate carboligase (EC 4.1.1.47), encoded by k141_119_61.
- Glyoxylate + H+ + NADH => Glycolate + NAD+ in the cytosol. Glycolate dehydrogenase (NAD) (EC 1.1.1.26, 1.1.1.29, 1.1.1.79), encoded by k141_112_334.
- Glyoxylate + H+ + NADPH => Glycolate + NADP+ in the cytosol. Glycolate dehydrogenase (NADP) (EC 1.1.1.79), encoded by k141_112_334.
- ATP + (R)-Glycerate => 3-Phospho-D-glycerate + ADP + H+ in the cytosol. Glycerate kinase (EC 2.7.1.31), encoded by k141_4_369.

Genes: k141_119_61, k141_4_369, k141_112_334